Ubiquinone and other terpenoid-quinone biosynthesis in Methylomonas koyamae
Subsystem of mko_add_from_modelseed (xinlia/BuildGEM), a genome-scale metabolic model of Methylomonas koyamae. It holds 11 reactions.
The model file names no subsystems; reactions are grouped by the subsystem or pathway that their identifiers have in BiGG, VMH, KEGG or MetaCyc, so a group may be only a fragment of its pathway.

- S-Adenosyl-L-methionine + 3-Polyprenylcatechol → S-Adenosyl-homocysteine + 2-Polyprenyl-6-methoxyphenol + H+ in the cytosol. S-adenosyl-L-methionine:3-polyprenylcatechol 1-O-methyltransferase (EC 2.1.1.-, 2.1.1.222), no gene assigned.
- 2-Polyprenylphenol + CO2 → 4-Hydroxy-3-polyprenylbenzoate + H+ in the cytosol. 4-hydroxy-3-polyprenylbenzoate carboxy-lyase (EC 4.1.1.-), no gene assigned.
- 4-Hydroxybenzoate + Polyprenyl diphosphate → PPi + H+ + 4-Hydroxy-3-polyprenylbenzoate in the cytosol. Polyisopentenylpyrolinate:4-hydroxybenzoate nonaprenyltransferase (EC 2.5.1.-, 2.5.1.39), no gene assigned.
- Pyruvate + 4-Hydroxybenzoate ⇌ Chorismate in the cytosol. chorismate pyruvate-lyase (4-hydroxybenzoate-forming) (EC 4.1.3.40), no gene assigned.
- Demethylmenaquinol + S-Adenosyl-L-methionine → Menaquinol + S-Adenosyl-homocysteine + H+ in the cytosol. S-adenosyl-L-methione:demethylmenaquinol methyltransferase (EC 2.1.1.163), no gene assigned.
- delta-Tocopherol + S-Adenosyl-L-methionine → beta-Tocopherol + S-Adenosyl-homocysteine + H+ in the cytosol. S-adenosyl-L-methionine:delta-tocopherol 5-O-methyltransferase (EC 2.1.1.95), no gene assigned.
- gamma-Tocopherol + S-Adenosyl-L-methionine → Vitamin E + S-Adenosyl-homocysteine + H+ in the cytosol. S-adenosyl-L-methionine:gamma-tocopherol 5-O-methyltransferase (EC 2.1.1.95), no gene assigned.
- 2-Methoxy-6-all-trans-polyprenyl-1,4-benzoquinol + S-Adenosyl-L-methionine → 6-Methoxy-3-methyl-2-all-trans-polyprenyl-1,4-benzoquinol + S-Adenosyl-homocysteine + H+ in the cytosol. S-adenosyl-L-methionine:2-methoxy-6-all-trans-polyprenyl-1,4-benzoquinol 5-C-methyltransferase (EC 2.1.1.201), no gene assigned.
- mql7 + NADH + H+ → NAD + Menaquinol in the cytosol. NADH:menaquinone oxidoreductase (EC 1.6.5.2), no gene assigned.
- Vitamin K1 + AH2 → A + Phytonadiol in the cytosol. NADH:phylloquinone oxidoreductase (EC 1.6.5.2), no gene assigned.
- L-Tyrosine + 2-Oxoglutarate ⇌ p-hydroxyphenylpyruvate + L-Glutamate in the cytosol. L-Tyrosine:2-oxoglutarate aminotransferase (EC 2.6.1.1, 2.6.1.5, 2.6.1.57), no gene assigned.